One subsystem of 221027.38 (emmamglass/ProbioticsAndWomensHealth), a genome-scale metabolic model of Treponema putidum: 3 reactions and 3 genes.
The model file names no subsystems; reactions are grouped by the subsystem or pathway that their identifiers have in BiGG, VMH, KEGG or MetaCyc, so a group may be only a fragment of its pathway.
The model names genes by KEGG entries, such as tpk:JO40_07085. These are probably homologs, not this organism's own genes.

1. rxn02527, EC 1.1.1.-
   Butanal + NADH + H+ ⇌ n-Butanol + NAD  (cytosol)
   Genes: tpk:JO40_07085 or tpk:JO40_11210

2. ENZRXN-201-RXN, EC 1.1.1.-
   NADPH + H+ + Butanal ⇌ NADP + n-Butanol  (cytosol)
   Genes: tpk:JO40_07085 or tpk:JO40_11210

3. Butanoyl-Coa:Phosphate Butanoyltransferase, EC 2.3.1.19
   Butyryl-CoA + Phosphate ⇌ Butanoylphosphate + CoA  (cytosol)
   Genes: gem:GM21_1110

Genes: tpk:JO40_07085, tpk:JO40_11210, gem:GM21_1110

Subsystem: Butanoate metabolism